One subsystem of 1496.3127.PATRIC.KEGGprot.bhi (csbl/cdifficile_diet_interactions), a genome-scale metabolic model of an organism or community that the file does not name: 4 reactions and 4 genes.
The model file names no subsystems; reactions are grouped by the subsystem or pathway that their identifiers have in BiGG, VMH, KEGG or MetaCyc, so a group may be only a fragment of its pathway.
Identifiers like cdc:CD196_0399 are KEGG genes, often of other species, which seem to stand in for this genome's matching genes.

reaction | equation | compartment | EC | gene rule | PMID
2,5-Diaminohexanoate:NAD+ oxidoreductase (deaminating) | 2,5-Diaminohexanoate + H2O + NAD <-> 2-Amino-5-oxohexanoate + NADH + NH3 + H+ | cytosol | 1.4.1.12 | cdc:CD196_0399 | -
2,5-Diaminohexanoate:NADP+ oxidoreductase (deaminating) | H2O + NADP + 2,5-Diaminohexanoate <-> NADPH + NH3 + H+ + 2-Amino-5-oxohexanoate | cytosol | 1.4.1.12 | cdc:CD196_0399 | -
Butanoyl-CoA:acetoacetate CoA-transferase | Acetoacetate + Butyryl-CoA <-> Butyrate + Acetoacetyl-CoA | cytosol | 2.8.3.9 | cdc:CD196_2518 or cdc:CD196_2519 | -
L-Lysine 2,3-aminomutase | L-Lysine <-> L-beta-Lysine | cytosol | 5.4.3.2 | tli:Tlie_1391 | -

Subsystem: Lysine degradation